One subsystem of Published model iAI549, a genome-scale metabolic model of an organism that the file does not name: 8 reactions and 8 genes.
The model file names no subsystems; reactions are grouped by the subsystem or pathway that their identifiers have in BiGG, VMH, KEGG or MetaCyc, so a group may be only a fragment of its pathway.

1. glucosamine 1 phosphate N acetyltransferase, EC 2.3.1.157, 2.3.1.4
   Acetyl CoA + D Glucosamine 1 phosphate -> N Acetyl D glucosamine 1 phosphate + CoA + H  (cytosol)
   Genes: 121 or 122

2. UDP N acetylglucosamine diphosphorylase, EC 2.7.7.23
   N Acetyl D glucosamine 1 phosphate + H + UTP -> Diphosphate + UDP N acetyl D glucosamine  (cytosol)
   Genes: 121 or 122

3. UDP N acetylglucosamine 1 carboxyvinyltransferase, EC 2.5.1.7
   Phosphoenolpyruvate + UDP N acetyl D glucosamine -> Phosphate + UDP N acetyl 3 O 1 carboxyvinyl D glucosamine  (cytosol)
   Genes: 312

4. UDP N acetylenolpyruvoylglucosamine reductase, EC 1.3.1.98
   H + Nicotinamide adenine dinucleotide phosphate reduced + UDP N acetyl 3 O 1 carboxyvinyl D glucosamine -> NADP+ + UDP N acetylmuramate  (cytosol)
   Genes: 154

5. glucose 1 phosphate thymidylyltransferase
   dTTP + D Glucose 1 phosphate + H -> dTDPglucose + Diphosphate  (cytosol)
   Genes: 121 or 122

6. glutamine fructose 6 phosphate transaminase, EC 2.6.1.16
   D Fructose 6 phosphate + L Glutamine -> D Glucosamine 6 phosphate + L Glutamate  (cytosol)
   Genes: 123

7. phosphoglucosamine mutase, EC 5.4.2.10
   D Glucosamine 1 phosphate <-> D Glucosamine 6 phosphate  (cytosol)
   Genes: 120 or 114

8. mannose 1 phosphate guanylyltransferase GDP, EC 2.7.7.22
   GDP + H + D Mannose 1 phosphate -> GDP D mannose + Phosphate  (cytosol)
   Genes: 75

Genes: 121, 122, 123, 75, 120, 114, 312, 154

Subsystem: Cell Envelope Biosynthesis